Purine synthesis in Escherichia coli MS 21 1
Subsystem of AGORA2 Escherichia coli MS 21 1, a genome-scale metabolic model of Escherichia coli MS 21 1, version 2.01. It holds 13 reactions and 14 genes.

1. adenylsuccinate lyase, EC 4.3.2.2
   N6-(1,2-Dicarboxyethyl)-AMP ⇌ AMP + Fumarate  (cytosol)
   Genes: (HMPREF9530_RS09760 or WP_000423742.1) or (WP_000423742.1 or HMPREF9530_RS09760)

2. adenylosuccinate lyase, EC 4.3.2.2
   (S)-2-[5-Amino-1-(5-phospho-D-ribosyl)imidazole-4-carboxamido]succinate ⇌ 5-Amino-1-(5-Phospho-D-ribosyl)imidazole-4-carboxamide + Fumarate  (cytosol)
   Genes: (WP_000423742.1 or HMPREF9530_RS09760) or (WP_000423742.1 or HMPREF9530_RS09760)

3. Phosphoribosylaminoimidazolecarboxamide Formyltransferase, EC 2.1.2.3
   10-Formyltetrahydrofolate + 5-Amino-1-(5-Phospho-D-ribosyl)imidazole-4-carboxamide ⇌ 5-Formamido-1-(5-phospho-D-ribosyl)imidazole-4-carboxamide + 5,6,7,8-Tetrahydrofolate  (cytosol)
   Genes: 749527.3.3422_12.peg

4. IMP Cyclohydrolase, EC 2.1.2.3, 3.5.4.10
   H2O + IMP ⇌ 5-Formamido-1-(5-phospho-D-ribosyl)imidazole-4-carboxamide  (cytosol)
   Genes: 749527.3.3422_12.peg

5. Glutamine Phosphoribosyldiphosphate Amidotransferase, EC 2.4.2.14
   L-glutamine + H2O + 5-Phospho-alpha-D-ribose 1-diphosphate → L-glutamate + Diphosphate + 5-Phospho-beta-D-ribosylamine  (cytosol)
   Genes: 749527.3.1652.peg

6. phosphoribosylglycinamide synthetase, EC 6.3.4.13
   ATP + Glycine + 5-Phospho-beta-D-ribosylamine → ADP + N1-(5-Phospho-D-ribosyl)glycinamide + H+ + phosphate  (cytosol)
   Genes: 749527.3.3423.peg

7. phosphoribosylglycinamide formyltransferase, irreversible, EC 2.1.2.2
   10-Formyltetrahydrofolate + N1-(5-Phospho-D-ribosyl)glycinamide → N2-Formyl-N1-(5-phospho-D-ribosyl)glycinamide + H+ + 5,6,7,8-Tetrahydrofolate  (cytosol)
   Genes: 749527.3.4742_3.peg or 749527.3.785_4.peg

8. Phosphoribosylformylglycinamidine Synthase, EC 6.3.5.3
   ATP + N2-Formyl-N1-(5-phospho-D-ribosyl)glycinamide + L-glutamine + H2O → ADP + 2-(Formamido)-N1-(5-phospho-D-ribosyl)acetamidine + L-glutamate + H+ + phosphate  (cytosol)
   Genes: 749527.3.667_5_6.peg or 749527.3.667_5_6.peg

9. phosphoribosylaminoimidazole synthase, EC 6.3.3.1
   ATP + 2-(Formamido)-N1-(5-phospho-D-ribosyl)acetamidine → ADP + 5-amino-1-(5-phospho-D-ribosyl)imidazole + 2 H+ + phosphate  (cytosol)
   Genes: 749527.3.4743_8.peg

10. Phosphoribosylaminoimidazole carboxylase, EC 4.1.1.21
   5-amino-1-(5-phospho-D-ribosyl)imidazole + ATP + Bicarbonate → 5-amino-1-(5-phospho-D-ribosyl)imidazole-4-carboxylate + ADP + H+ + phosphate  (cytosol)
   Genes: 749527.3.4971_9.peg

11. phosphoribosylaminoimidazolesuccinocarboxamide synthase, EC 6.3.2.6
   5-amino-1-(5-phospho-D-ribosyl)imidazole-4-carboxylate + L-aspartate + ATP → (S)-2-[5-Amino-1-(5-phospho-D-ribosyl)imidazole-4-carboxamido]succinate + ADP + H+ + phosphate  (cytosol)
   Genes: 749527.3.4768_10.peg

12. GAR transformylase-T, EC 2.1.2.-
   ATP + Formate + N1-(5-Phospho-D-ribosyl)glycinamide → ADP + N2-Formyl-N1-(5-phospho-D-ribosyl)glycinamide + H+ + phosphate  (cytosol)
   Genes: WP_000173463.1 or HMPREF9530_RS21280

13. Insosine Kinase, EC 2.7.1.73
   ATP + Inosine → ADP + H+ + IMP  (cytosol)
   Genes: HMPREF9530_RS21615

Genes: HMPREF9530_RS09760, WP_000423742.1, 749527.3.3422_12.peg, 749527.3.4971_9.peg, 749527.3.4742_3.peg, 749527.3.785_4.peg, WP_000173463.1, HMPREF9530_RS21280, 749527.3.1652.peg, HMPREF9530_RS21615, 749527.3.3423.peg, 749527.3.4743_8.peg, 749527.3.4768_10.peg, 749527.3.667_5_6.peg